SRR9206317.asm1 (Gibbons-Lab/2021_microbiome_course_data): Threonine and Lysine Metabolism
Organism: an organism or community that the file does not name
16 reactions and 21 genes.
The model file names no subsystems; reactions are grouped by the subsystem or pathway that their identifiers have in BiGG, VMH, KEGG or MetaCyc, so a group may be only a fragment of its pathway.

- L-Aspartate + ATP <-> 4-Phospho-L-aspartate + ADP in the cytosol. Aspartate kinase (EC 2.7.2.4), encoded by k141_59_128 or k141_6_18.
- L-Aspartate 4-semialdehyde + NADP+ + Phosphate <-> 4-Phospho-L-aspartate + H+ + NADPH in the cytosol. Aspartate-semialdehyde dehydrogenase (EC 1.2.1.11), encoded by k141_6_7.
- L-Allo-threonine + NADP+ <-> L-2-Amino-3-oxobutanoate + H+ + NADPH in the cytosol. L-allo-threonine dehydrogenase (EC 1.1.1.381), encoded by k141_38_401.
- L-Homoserine + NADP+ <-> L-Aspartate 4-semialdehyde + H+ + NADPH in the cytosol. Homoserine dehydrogenase (NADPH) (EC 1.1.1.3), encoded by k141_59_128 or k141_6_18.
- L-Aspartate 4-semialdehyde + Pyruvate -> 2,3-Dihydrodipicolinate + 2 H2O + H+ in the cytosol. Dihydrodipicolinate synthase, encoded by k141_22_161.
- 2,3-Dihydrodipicolinate + H+ + NADPH -> NADP+ + 2,3,4,5-Tetrahydrodipicolinate in the cytosol. Dihydrodipicolinate reductase (NADPH) (EC 1.3.1.26), encoded by k141_59_177.
- H2O + Succinyl-CoA + 2,3,4,5-Tetrahydrodipicolinate -> CoA + N-Succinyl-2-L-amino-6-oxoheptanedioate in the cytosol. Tetrahydrodipicolinate succinylase (EC 2.3.1.117), encoded by k141_43_18 or k141_6_20.
- 2-Oxoglutarate + N-Succinyl-LL-2,6-diaminoheptanedioate <-> L-Glutamate + N-Succinyl-2-L-amino-6-oxoheptanedioate in the cytosol. Succinyldiaminopimelate transaminase (EC 2.6.1.17), encoded by k141_22_30 or k141_38_319 or k141_43_40 or k141_59_160 or k141_6_287.
- ATP + L-Homoserine -> ADP + H+ + O-Phospho-L-homoserine in the cytosol. Homoserine kinase (EC 2.7.1.39), encoded by k141_20_31.
- H2O + O-Phospho-L-homoserine -> Phosphate + L-Threonine in the cytosol. Threonine synthase (EC 4.2.3.1), encoded by k141_20_30 or k141_43_11.
- L-Threonine -> Acetaldehyde + Glycine in the cytosol. Threonine aldolase (EC 4.1.2.48, 4.1.2.5), encoded by k141_43_58.
- H2O + L-Threonine O-3-phosphate -> Phosphate + L-Threonine in the periplasm. Phospho-L-threonine phosphatase (periplasmic) (EC 3.1.3), encoded by k141_46_44.
- H2O + N-Succinyl-LL-2,6-diaminoheptanedioate -> LL-2,6-Diaminoheptanedioate + Succinate in the cytosol. Succinyl-diaminopimelate desuccinylase (EC 3.5.1.18), encoded by k141_59_20.
- LL-2,6-Diaminoheptanedioate <-> Meso-2,6-Diaminoheptanedioate in the cytosol. Diaminopimelate epimerase (EC 5.1.1.7), encoded by k141_18_8.
- Meso-2,6-Diaminoheptanedioate + H+ -> CO2 + L-Lysine in the cytosol. Diaminopimelate decarboxylase (EC 4.1.1.20), encoded by k141_59_70.
- L-Allo-threonine -> Acetaldehyde + Glycine in the cytosol. L-allo-Threonine Aldolase, encoded by k141_43_58.